# De Novo Triacylglycerol Biosynthesis TG(i-24:0/i-13:0/14:0) (PW167811)

Organism: Bos taurus
Category: Metabolic
Propagated by homology from PW043908

## Description
A triglyceride (TG, triacylglycerol, TAG, or triacylglyceride) is an ester derived from glycerol and three fatty acids. Triglycerides are the main constituents of body fat in humans and other animals, as well as vegetable fat. They are also present in the blood to enable the bidirectional transference of adipose fat and blood glucose from the liver, and are a major component of human skin oils. (Wikipedia) De novo biosynthesis of triglycerides is also known as the phosphatidic acid pathway, and it is mainly associated with the liver and adipose tissue. All membrane-localized enzymes are coloured dark green in the image. First, dihydroxyacetone phosphate (or glycerone phosphate) from glycolysis is used by the cytosolic enzyme glycerol-3-phosphate dehydrogenase [NAD(+)] to synthesize sn-glycerol 3-phosphate. Second, the mitochondrial outer membrane enzyme glycerol-3-phosphate acyltransferase esterifies an acyl-group to the sn-1 position of sn-glycerol 3-phosphate to form 1-acyl-sn-glycerol 3-phosphate (lysophosphatidic acid or LPA). The next three steps are localized to the endoplasmic reticulum membrane. The enzyme 1-acyl-sn-glycerol-3-phosphate acyltransferase converts LPA into phosphatidic acid (1,2-diacyl-sn-glycerol 3-phosphate) by esterifying an acyl-group to the sn-2 position of the glycerol backbone. Next, magnesium-dependent phosphatidate phosphatase catalyzes the conversion of phosphatidic acid into diacylglycerol. Last, the enzyme diacylglycerol O-acyltransferase synthesizes triacylglycerol from diacylglycerol and a fatty acyl-CoA.

## Reactions among these elements
1. Dihydroxyacetone phosphate + NADH => Glycerol 3-phosphate + NAD; enzyme: Glycerol-3-phosphate dehydrogenase [NAD(+)], cytoplasmic (GPD1)
2. Isotetracosanoyl-CoA + Glycerol 3-phosphate => Coenzyme A + LysoPA(i-24:0/0:0); enzyme: Glycerol-3-phosphate acyltransferase (GNPAT)
3. LysoPA(i-24:0/0:0) + Isotridecanoyl-CoA => Coenzyme A + PA(i-24:0/i-13:0); enzyme: 1-Acyl-sn-glycerol-3-phosphate acyltransferase (AGPAT1)
4. PA(i-24:0/i-13:0) + Water => DG(i-24:0/i-13:0/0:0) + Phosphate; enzyme: Phosphatidate phosphatase
5. DG(i-24:0/i-13:0/0:0) + Tetradecanoyl-CoA  => TG(i-24:0/i-13:0/14:0) + Coenzyme A; enzyme: Diacylglycerol O-acyltransferase

## Proteins
Glycerol-3-phosphate dehydrogenase [NAD(+)], cytoplasmic (GPD1, Q5EA88)

## Metabolites
Coenzyme A; DG(i-24:0/i-13:0/0:0); Dihydroxyacetone phosphate; Glycerol 3-phosphate; Hydrogen Ion; Isotetracosanoyl-CoA; Isotridecanoyl-CoA; LysoPA(i-24:0/0:0); NAD; NADH; PA(i-24:0/i-13:0); Phosphate; Tetradecanoyl-CoA ; TG(i-24:0/i-13:0/14:0); Water